# Fatty Acid Biosynthesis (SMP0429248)

Organism: Achromobacter xylosoxidans NBRC 15126 = ATCC 27061
Category: Metabolite Pathway / Metabolic
Propagated by homology from SMP0000919

## Description
The fatty acid biosynthesis starts from acetyl-CoA reacting either with a holo-[acp] through a 3-oxoacyl-[acp] synthase 3 resulting in an acetyl-[acp] or react with hydrogen carbonate through an ATP driven acetyl-CoA carboxylase resulting in a malonyl-CoA. Malonyl-CoA reacts with a holo-acp] through a malonyl-CoA-ACP transacylase resulting in a malonyl-[acp]. This compound can react with a KASI protein resulting in an acetyl-[acp]. A malonyl-[acp] can also react with an acetyl-[acp] through KASI and KASII or with acetyl-CoA through a beta-ketoacyl-ACP synthase to produce an acetoacetyl-[acp]. An acetoacetyl-[acp] is also known as a 3-oxoacyl-[acp]. A 3-oxoacyl-[acp] is reduced through a NDPH mediated 3-oxoacyl-[acp] reductase resulting in a (3R)-3-hydroxyacyl-[acp] (R3 hydroxydecanoyl-[acp]) which can either join the fatty acid metabolism, be dehydrated by an 3R-hydroxymyristoyl-[acp] dehydratase to produce a trans-2-enoyl-[acp] or be dehydrated by a hydroxydecanoyl-[acp] to produce a trans-delta2 decenoyl-[acp]. Trans-2-enoyl-[acp] is reduced by a NADH driven enoyl-[acp] reductase resulting in a 2,3,4-saturated fatty acyl-[acp]. This product then reacts with malonyl-[acp] through KASI and KASII resulting in a holo-acyl carrier protein and a 3- oxoacyl-[acp]. Trans-delta2 decenoyl-[acp] reacts with a 3-hydroxydecanoyl-[acp] dehydrase producing a cis-delta 3-decenoyl-ACP. This product then reacts with KASI to produce a 3-oxo-cis-delta5-dodecenoyl-[acp], which in turn is reduced by a NADPH driven 3-oxoacyl-[acp] resulting in a 3R-hydroxy cis delta5-dodecenoyl-acp. This product is dehydrated by a (3R)-hydroxymyristoyl-[acp] dehydratase resulting in a trans-delta 3- cis-delta 5-dodecenoyl-[acp] which in turn is reduced by a NADH driven enoyl-[acp] reductase resulting in a cis-delta5-dodecenoyl-acp which becomes a metabolite of fatty acid metabolism